# Cardiolipin Biosynthesis CL(i-13:0/14:0/18:0/23:0) (PW316161)

Organism: Mus musculus
Category: Metabolic
Propagated by homology from PW233109

## Description
Cardiolipin (CL) is an important component of the inner mitochondrial membrane where it constitutes about 20% of the total lipid composition. It is essential for the optimal function of numerous enzymes that are involved in mitochondrial energy metabolism (Wikipedia). Cardiolipin biosynthesis occurs mainly in the mitochondria, but there also exists an alternative synthesis route for CDP-diacylglycerol that takes place in the endoplasmic reticulum. This second route may supplement this pathway. All membrane-localized enzymes are coloured dark green in the image. First, dihydroxyacetone phosphate (or glycerone phosphate) from glycolysis is used by the cytosolic enzyme glycerol-3-phosphate dehydrogenase [NAD(+)] to synthesize sn-glycerol 3-phosphate. Second, the mitochondrial outer membrane enzyme glycerol-3-phosphate acyltransferase esterifies an acyl-group to the sn-1 position of sn-glycerol 3-phosphate to form 1-acyl-sn-glycerol 3-phosphate (lysophosphatidic acid or LPA). Third, the enzyme 1-acyl-sn-glycerol-3-phosphate acyltransferase converts LPA into phosphatidic acid (PA or 1,2-diacyl-sn-glycerol 3-phosphate) by esterifying an acyl-group to the sn-2 position of the glycerol backbone. PA is then transferred to the inner mitochondrial membrane to continue cardiolipin synthesis. Fourth, magnesium-dependent phosphatidate cytidylyltransferase catalyzes the conversion of PA into CDP-diacylglycerol. Fifth, CDP-diacylglycerol--glycerol-3-phosphate 3-phosphatidyltransferase synthesizes phosphatidylglycerophosphate (PGP). Sixth, phosphatidylglycerophosphatase and protein-tyrosine phosphatase dephosphorylates PGP to form phosphatidylglycerol (PG). Last, cardiolipin synthase catalyzes the synthesis of cardiolipin by transferring a phosphatidyl group from a second CDP-diacylglycerol to PG. It requires a divalent metal cation cofactor.

## Reactions among these elements
1. Dihydroxyacetone phosphate + NADH => Glycerol 3-phosphate + NAD; enzyme: Glycerol-3-phosphate dehydrogenase [NAD(+)], cytoplasmic (Gpd1)
2. Isotridecanoyl-CoA + Glycerol 3-phosphate => Coenzyme A + LysoPA(i-13:0/0:0); enzyme: Glycerol-3-phosphate acyltransferase

## Proteins
Glycerol-3-phosphate dehydrogenase [NAD(+)], cytoplasmic (Gpd1, P13707); Glycerol-3-phosphate dehydrogenase [NAD(+)], cytoplasmic (Gpd1, Q5DTS5); 1-Acyl-sn-glycerol-3-phosphate acyltransferase epsilon (Agpat5, Q9D1E8); 1-acyl-sn-glycerol-3-phosphate acyltransferase epsilon (Agpat5, Q8CGN6); Phosphatidate cytidylyltransferase 2 (Cds2, Q99L43); Phosphatidate cytidylyltransferase 2 (Cds2, Q6NSU1); CDP-diacylglycerol--glycerol-3-phosphate 3-phosphatidyltransferase, mitochondrial (Pgs1, Q8BHF7); CDP-diacylglycerol--glycerol-3-phosphate 3-phosphatidyltransferase, mitochondrial (Pgs1, Q8R4R7); Phosphatidylglycerophosphatase and protein-tyrosine phosphatase 1 (Ptpmt1, Q66GT5); Phosphatidylglycerophosphatase and protein-tyrosine phosphatase 1 (Ptpmt1, Q9D622); Glycerol-3-phosphate acyltransferase; Cardiolipin synthase

## Genes in the diagram
Gpam, Crls1

## Metabolites
Coenzyme A; Cytidine monophosphate; Cytidine triphosphate; Dihydroxyacetone phosphate; Glycerol 3-phosphate; Hydrogen Ion; Isotridecanoyl-CoA; LysoPA(i-13:0/0:0); NAD; NADH; PG(16:0/16:0); Phosphate; Pyrophosphate; Tetradecanoyl-CoA ; Water